AGORA2 Streptococcus agalactiae MRI Z1 205: Vitamin A metabolism
Organism: Streptococcus agalactiae MRI Z1 205
4 reactions and 6 genes.

- NAD+ + All-trans-Retinol ⇌ H+ + NADH + All-trans-Retinal in the cytosol. Retinol Dehydrogenase (All-Trans) (EC 1.1.1.1, 1.1.1.105), encoded by QOR44_RS07990 or SAG0118_RS0104740 or SAG0118_RS0104735.
- All-trans-Retinol ⇌ 11-cis-retinol in the cytosol. Retinol Isomerase (11-Cis) (EC 5.2.1.7), encoded by tpiA.
- Palmitoyl-CoA (n-C16:0CoA) + 11-cis-retinol ⇌ 11-Cis-Retinyl-Palmitate + CoA in the cytosol. Long-Chain-Alcohol O-Fatty-Acyltransferase (EC 2.3.1.75, 2.3.1.76, 2.3.1.135), encoded by SAG0118_RS0109570 or WP_032455382.1.
- Acyl coenzyme A + All-trans-Retinol ⇌ Retinyl Ester + CoA + H+ in the cytosol. Acyl-CoA:retinol O-acyltransferase, encoded by SAG0118_RS0109570 or WP_032455382.1.

Genes: SAG0118_RS0109570, WP_032455382.1, QOR44_RS07990, SAG0118_RS0104740, SAG0118_RS0104735, tpiA